One subsystem of 37326.9 (emmamglass/ProbioticsAndWomensHealth), a genome-scale metabolic model of Nocardia brasiliensis: 9 reactions and 7 genes.
The model file names no subsystems; reactions are grouped by the subsystem or pathway that their identifiers have in BiGG, VMH, KEGG or MetaCyc, so a group may be only a fragment of its pathway.
The model names genes by KEGG entries, such as nbr:O3I_022385. These are probably homologs, not this organism's own genes.

- O2 + 4-Methylcatechol → 2-Hydroxy-5-methyl-cis,cis-muconic semialdehyde + H+ in the cytosol. 4-Methylcatechol:oxygen 2,3-oxidoreductase(decyclizing) (EC 1.13.11.2), encoded by nbr:O3I_022385 or kqi:F1D05_29825.
- H2O + 2-Hydroxy-5-methyl-cis,cis-muconic semialdehyde → 2-Hydroxy-cis-hex-2,4-dienoate + Formate + H+ in the cytosol. 2-Hydroxy-5-methyl-cis,cis-muconic-semialdehyde formylhydrolase (EC 3.7.1.9), encoded by kyr:CVV65_11320.
- O2 + 3-Methylcatechol → 2-Hydroxy-6-oxo-hept-2,4-dienoate + H+ in the cytosol. 3-Methylcatechol:oxygen 2,3-oxidoreductase(decyclizing) (EC 1.13.11.2), encoded by nbr:O3I_022385 or kqi:F1D05_29825.
- 2,3-Dihydroxy-p-cumate + O2 → 2-Hydroxy-3-carboxy-6-oxo-7-methylocta-2,4-dienoate + H+ in the cytosol. rxn03562 (EC 1.13.11.-), encoded by nre:BES08_18560.
- 2-Hydroxy-5-methyl-cis,cis-muconate ⇌ 2-Oxo-5-methyl-cis-muconate in the cytosol. 2-Hydroxy-5-Methyl-Cis,Cis-Muconate 2-Oxo-5-Methyl-Cis-Muconate Isomerase (EC 5.3.2.-), encoded by cai:Caci_5861 or nbr:O3I_029710.
- Toluate + NADPH + O2 + H+ → 4-Methylcyclohexa-3,5-diene-1,2-cis-diol-1-carboxylic acid + NADP in the cytosol. rxn03603 (EC 1.14.12.-), encoded by cpau:EHF44_23090.
- o-Toluate + NADH + O2 + H+ → 1,2-Dihydroxy-6-methylcyclohexa-3,5-dienecarboxylate + NAD in the cytosol. rxn03728 (EC 1.14.12.-), encoded by cpau:EHF44_23090.
- NADH + O2 + H+ + Toluate → 4-Methylcyclohexa-3,5-diene-1,2-cis-diol-1-carboxylic acid + NAD in the cytosol. benzoate 1,2-dioxygenase (EC 1.14.12.-), encoded by cpau:EHF44_23090.
- m-toluate + NADH + O2 + H+ → 1,2-Dihydroxy-3-methylcyclohexa-3,5-dienecarboxylate + NAD in the cytosol. benzoate 1,2-dioxygenase (EC 1.14.12.-), encoded by cpau:EHF44_23090.

Subsystem: Xylene degradation